Cardiolipin Biosynthesis CL(15:0/18:1(11Z)/18:3(9Z,12Z,15Z)/22:0) (SMP0098081, PW099104)

Organism: Drosophila melanogaster
Category: Metabolite Pathway / Metabolic

Summary:
Cardiolipin (CL) is an important component of the inner mitochondrial membrane where it constitutes about 20% of the total lipid composition. It is essential for the optimal function of numerous enzymes that are involved in mitochondrial energy metabolism (Wikipedia). Cardiolipin biosynthesis occurs mainly in the mitochondria, but there also exists an alternative synthesis route for CDP-diacylglycerol that takes place in the endoplasmic reticulum. This second route may supplement this pathway. All membrane-localized enzymes are coloured dark green in the image. First, dihydroxyacetone phosphate (or glycerone phosphate) from glycolysis is used by the cytosolic enzyme glycerol-3-phosphate dehydrogenase [NAD(+)] to synthesize sn-glycerol 3-phosphate. Second, the mitochondrial outer membrane enzyme glycerol-3-phosphate acyltransferase esterifies an acyl-group to the sn-1 position of sn-glycerol 3-phosphate to form 1-acyl-sn-glycerol 3-phosphate (lysophosphatidic acid or LPA). Third, the enzyme 1-acyl-sn-glycerol-3-phosphate acyltransferase converts LPA into phosphatidic acid (PA or 1,2-diacyl-sn-glycerol 3-phosphate) by esterifying an acyl-group to the sn-2 position of the glycerol backbone. PA is then transferred to the inner mitochondrial membrane to continue cardiolipin synthesis. Fourth, magnesium-dependent phosphatidate cytidylyltransferase catalyzes the conversion of PA into CDP-diacylglycerol. Fifth, CDP-diacylglycerol--glycerol-3-phosphate 3-phosphatidyltransferase synthesizes phosphatidylglycerophosphate (PGP). Sixth, phosphatidylglycerophosphatase and protein-tyrosine phosphatase dephosphorylates PGP to form phosphatidylglycerol (PG). Last, cardiolipin synthase catalyzes the synthesis of cardiolipin by transferring a phosphatidyl group from a second CDP-diacylglycerol to PG. It requires a divalent metal cation cofactor.

Proteins:
Phosphatidate cytidylyltransferase (CdsA-RA, B6IDT4); BcDNA.GH07066 (mino, Q9Y137); 1-acyl-sn-glycerol-3-phosphate acyltransferase (Agpat1, Q9VYJ4); Glycerol-3-phosphate dehydrogenase [NAD(+)], cytoplasmic (Gpdh, Q9VML0); CDP-diacylglycerol--glycerol-3-phosphate 3-phosphatidyltransferase (PL D, Q9VE36); Phosphatidylglycerophosphatase and protein-tyrosine phosphatase 1 (PTPMT1, Q9VCI6); Probable cardiolipin synthase (CMP-forming) (CLS, Q9VBN4)

Metabolites:
CDP-DG(15:0/18:1(11Z)); CDP-DG(18:3(9Z,12Z,15Z)/22:0); CL(15:0/18:1(11Z)/18:3(9Z,12Z,15Z)/22:0); Coenzyme A; Cytidine monophosphate; Cytidine triphosphate; Dihydroxyacetone phosphate; Glycerol 3-phosphate; Hydrogen Ion; LPA(15:0/0:0); NAD; NADH; PA(15:0/18:1(11Z)); PG(15:0/18:1(11Z)); PGP(15:0/18:1(11Z)); Pentadecanoyl-CoA; Phosphate; Pyrophosphate; Water; cis-Vaccenoyl-CoA

Steps:
1. NADH + Dihydroxyacetone phosphate + Hydrogen Ion => NAD + Glycerol 3-phosphate; catalysed by Glycerol-3-phosphate dehydrogenase [NAD(+)], cytoplasmic (Gpdh)
2. Pentadecanoyl-CoA + Glycerol 3-phosphate => Coenzyme A + LPA(15:0/0:0); catalysed by BcDNA.GH07066 (mino)
3. LPA(15:0/0:0) + cis-Vaccenoyl-CoA => Coenzyme A + PA(15:0/18:1(11Z)); catalysed by 1-acyl-sn-glycerol-3-phosphate acyltransferase (Agpat1)
4. Transport: PA(15:0/18:1(11Z)) [Mitochondrial Outer Membrane] => PA(15:0/18:1(11Z)) [Mitochondrial Inner Membrane]
5. Cytidine triphosphate + PA(15:0/18:1(11Z)) => Pyrophosphate + CDP-DG(15:0/18:1(11Z)); catalysed by Phosphatidate cytidylyltransferase (CdsA-RA); EC 2.7.7.41
6. Glycerol 3-phosphate + CDP-DG(15:0/18:1(11Z)) => Cytidine monophosphate + PGP(15:0/18:1(11Z)); catalysed by CDP-diacylglycerol--glycerol-3-phosphate 3-phosphatidyltransferase (PL D); EC 2.7.8.5
7. Water + PGP(15:0/18:1(11Z)) => PG(15:0/18:1(11Z)) + Phosphate; catalysed by Phosphatidylglycerophosphatase and protein-tyrosine phosphatase 1 (PTPMT1)
8. CDP-DG(18:3(9Z,12Z,15Z)/22:0) + PG(15:0/18:1(11Z)) => Cytidine monophosphate + CL(15:0/18:1(11Z)/18:3(9Z,12Z,15Z)/22:0); catalysed by Probable cardiolipin synthase (CMP-forming) (CLS)

Linked pathways:
Glycolysis via Dihydroxyacetone phosphate

References:
PMID 21676256, PMID 22409430, PMID 21985965, PMID 10731132, PMID 12537568, PMID 12537572